1308.1128 (emmamglass/ProbioticsAndWomensHealth): Propanoate metabolism
Organism: Streptococcus thermophilus
4 reactions and 6 genes.
The model file names no subsystems; reactions are grouped by the subsystem or pathway that their identifiers have in BiGG, VMH, KEGG or MetaCyc, so a group may be only a fragment of its pathway.
Identifiers like stl:stu1280 are KEGG genes, often of other species, which seem to stand in for this genome's matching genes.

- 2-Hydroxybutyrate + NAD ⇌ 2-Oxobutyrate + NADH + H+ in the cytosol. 2-Hydroxybutyrate:NAD+ oxidoreductase (EC 1.1.1.27), encoded by stl:stu1280 or stc:str0644.
- CoA + 2-Oxobutyrate ⇌ Formate + Propionyl-CoA in the cytosol. 2-Oxobutanoate formate lyase (EC 2.3.1.-, 2.3.1.54), encoded by stc:str1657.
- Propionyl-CoA + Phosphate ⇌ CoA + Propionyl phosphate in the cytosol. PTAALT-RXN (EC 2.3.1.-, 2.3.1.222, 2.3.1.8), encoded by stl:stu1455.
- Propionate + ATP ⇌ Propionyl phosphate + ADP in the cytosol. ATP:propanoate phosphotransferase (EC 2.7.2.1, 2.7.2.15), encoded by stc:str1857 or achr:C2U31_11105.

Genes: stl:stu1280, stc:str0644, stc:str1857, achr:C2U31_11105, stl:stu1455, stc:str1657